One subsystem of Path2Models BMID000000140278, a genome-scale metabolic model of Anaplasma centrale (strain Israel): 1 reaction and 2 genes.
The model assigns no subsystems; reactions are grouped by the KEGG pathway of their KEGG reaction, so a group may be only a fragment of its pathway. Arrows are two-way because the pipeline did not curate directions.

1. L-glutamate:NAD+ oxidoreductase (deaminating), EC 1.4.1.2, 1.4.1.3, 1.4.1.4
   H2O + NAD(+) + L-glutamate <=> H(+) + NADH(2-) + NH4(+) + 2-oxoglutarate  (intracellular)
   Genes: ACIS_00825 or ACIS_00791
   KEGG R00243

Genes: ACIS_00825, ACIS_00791

Subsystem: Taurine and hypotaurine metabolism